Lactobacillus johnsonii strain 117c (Tjmoutinho/Lactobacillus): Vitamin B6 metabolism
Organism: Lactobacillus johnsonii
5 reactions and 2 genes.
The model file names no subsystems; reactions are grouped by the subsystem or pathway that their identifiers have in BiGG, VMH, KEGG or MetaCyc, so a group may be only a fragment of its pathway.

1. D-erythrose 4-phosphate:NAD+ oxidoreductase, EC 1.2.1.72
   H2O + NAD + D-Erythrose4-phosphate => NADH + 2 H+ + 4-Phosphoerythronate  (cytosol)
   Genes: 33959_._335_._peg_._1415

2. ATP:pyridoxal 5'-phosphotransferase, EC 2.7.1.35
   ATP + Pyridoxal <=> ADP + Pyridoxal phosphate + H+  (cytosol)
   Genes: 33959_._335_._peg_._167

3. ATP:pyridoxine 5'-phosphotransferase, EC 2.7.1.-, 2.7.1.35
   ATP + Pyridoxol <=> ADP + H+ + Pyridoxine phosphate  (cytosol)
   Genes: 33959_._335_._peg_._167

4. ATP:pyridoxal 5'-phosphotransferase, EC 2.7.1.35
   ATP + PM <=> ADP + H+ + Pyridoxamine phosphate  (cytosol)
   Genes: 33959_._335_._peg_._167

5. Pyridoxal 5-phosphate synthase
   L-Glutamine + Glyceraldehyde3-phosphate + D-Ribulose5-phosphate => 3 H2O + Phosphate + Pyridoxal phosphate + L-Glutamate + H+  (cytosol)

Genes: 33959_._335_._peg_._1415, 33959_._335_._peg_._167